One subsystem of AGORA2 Campylobacter jejuni subsp jejuni LMG 23216, a genome-scale metabolic model of Campylobacter jejuni subsp jejuni LMG 23216, version 2.01: 10 reactions and 5 genes.

reaction | equation | compartment | EC | gene rule | PMID
(5-Glutamyl)-peptide:amino-acid 5-glutamyltransferase | L-3-Cyanoalanine + L-glutamate + H+ <-> gamma-Glutamyl-beta-cyanoalanine + H2O | cytosol | 2.3.2.2 | CJE100_RS01190 | -
(5-Glutamyl)-peptide:amino-acid 5-glutamyltransferase | L-3-Cyanoalanine + L-glutamate + 2 H+ -> gamma-Glutamyl-3-aminopropiononitrile + CO2 + H2O | cytosol | 2.3.2.2 | CJE100_RS01190 | -
(5-L-Glutamyl)-L-amino-acid 5-glutamyltransferase (cyclizing) | L-gamma-Glutamyl-L-amino acid <-> 5-oxoprolinate + L-2-Amino acid | cytosol | - | WP_002870578.1 | -
Alanyl Aminopeptidase (Cys-Gly) | L-cysteinylglycine + H2O -> L-cysteine + Glycine | cytosol | 3.4.11.1, 3.4.11.2, 3.4.11.23, 3.4.13.-, 3.4.13.18 | CJE100_RS02150 | -
Gamma-Glutamylcysteine Synthetase | ATP + L-cysteine + L-glutamate -> ADP + gamma-L-Glutamyl-L-cysteine + H+ + phosphate | cytosol | 6.3.2.2 | - | -
Glutathione Synthetase | ATP + gamma-L-Glutamyl-L-cysteine + Glycine -> ADP + Reduced glutathione + H+ + phosphate | cytosol | 6.3.2.3 | - | -
Glutathione:poly(4-glutamyl-cysteinyl)glycine 4-glutamylcysteinyltransferase | (gamma-Glutamylcysteine)n-glycine + Reduced glutathione <-> [Glu(-Cys)]n+1-Gly + Glycine | cytosol | - | WP_002871415.1 | -
(5-L-Glutamyl)-L-Amino-Acid 5-Glutamyltransferase (Cyclizing) | gamma-L-Glutamyl-L-cysteine -> 5-oxoprolinate + L-cysteine | cytosol | 2.3.2.4 | WP_002870578.1 | -
Gamma-glutamyltransferase | L-cysteinylglycine + L-glutamate -> Reduced glutathione + H2O | cytosol | 2.3.2.2 | CJE100_RS01190 | -
trypanothione:hydroperoxide oxidoreductase | N1,N8-Bis(glutathionyl)spermidine + Hydroperoxide <-> H2O + ROH + Trypanothione disulfide | cytosol | - | WP_002870856.1 | -

Genes: CJE100_RS01190, WP_002870578.1, CJE100_RS02150, WP_002871415.1, WP_002870856.1

Subsystem: Glutathione metabolism